673.18 (emmamglass/ProbioticsAndWomensHealth): Tyrosine metabolism
Organism: Grimontia hollisae
6 reactions and 12 genes.
The model file names no subsystems; reactions are grouped by the subsystem or pathway that their identifiers have in BiGG, VMH, KEGG or MetaCyc, so a group may be only a fragment of its pathway.
Gene identifiers with a prefix, such as ene:ENT_01630, appear to be sequence matches in KEGG and can belong to other species.

reaction | equation | compartment | EC | gene rule | PMID
rxn38318_c: 3,4-Dihydroxyphenylglycolaldehyde Reductase | 3,4-Dihydroxymandelaldehyde + NADH + H+ <-> 3,4-Dihydroxyphenylethyleneglycol + NAD | cytosol | 1.1.1.1 | ene:ENT_01630 or ncl:C5F47_08205 or gho:AL542_04110 or gho:AL542_02345 or pca:Pcar_2506 or gho:AL542_05950 or std:SPPN_10495 | -
rxn32572_c: Homogentisate 1,2-dioxygenase | Homogentisate + O2 -> 4-Maleylacetoacetate + H+ | cytosol | 1.13.11.5 | gho:AL542_11000 | -
rxn38106_c: 4-Fumarylacetoacetate fumarylhydrola | Fumarylacetoacetate + H2O -> H+ + Fumarate + Acetoacetate | cytosol | 3.7.1.2 | gho:AL542_10995 | -
rxn02728_c: 3-Maleylpyruvate cis-trans-isomerase | Maleylpyruvate <-> 3-Fumarylpyruvate | cytosol | 5.2.1.2, 5.2.1.4 | scot:HBA18_12420 | -
rxn00801_c: 3-Fumarylpyruvate Fumarylhydrolase | 3-Fumarylpyruvate + H2O -> Pyruvate + H+ + Fumarate | cytosol | 3.7.1.-, 3.7.1.20, 3.7.1.5 | gsk:KN400_0563 | -
rxn03040_c: 5-Carboxymethyl-2-Hydroxymuconate Delta2,Delta4-2-Oxo,Delta3-Isomerase | 5-Carboxymethyl-2-hydroxymuconate <-> 5-Carboxy-2-oxohept-3-enedioate | cytosol | 5.3.3.10 | gho:AL542_08560 | -